One subsystem of 207340.11 (emmamglass/ProbioticsAndWomensHealth), a genome-scale metabolic model of Roseomonas mucosa: 22 reactions and 15 genes.
The model file names no subsystems; reactions are grouped by the subsystem or pathway that their identifiers have in BiGG, VMH, KEGG or MetaCyc, so a group may be only a fragment of its pathway.
The model names genes by KEGG entries, such as rmuc:FOB66_20295. These are probably homologs, not this organism's own genes.

1. 3-ketoacyl-CoA thiolase, EC 2.3.1.16
   3-Oxododecanoyl-CoA + CoA <-> Decanoyl-CoA + Acetyl-CoA  (cytosol)
   Genes: rmuc:FOB66_20295 or ros:CTJ15_17205

2. Acetyl-Coa C-Acyltransferase, Putative / 3-Ketoacyl-Coa Thiolase, Putative, EC 2.3.1.16, 2.3.1.9
   Acetyl-CoA + Butyryl-CoA <-> 3-Oxohexanoyl-CoA + CoA  (cytosol)
   Genes: rmuc:FOB66_20295 or rmuc:FOB66_03160 or ros:CTJ15_00025 or bvc:CEP68_09190 or ros:CTJ15_17205 or ros:CTJ15_18040

3. 3-Hydroxyacyl-Coa Dehydrogenase (C6:0), EC 1.1.1.211, 1.1.1.35
   NADH + H+ + 3-Oxohexanoyl-CoA <-> NAD + (S)-Hydroxyhexanoyl-CoA  (cytosol)
   Genes: maes:Ga0123461_1721 or rmuc:FOB66_00580 or rmuc:FOB66_03150 or rmuc:FOB66_20300

4. Enoyl-Coa Hydratase (C6:0), EC 4.2.1.-, 4.2.1.17, 4.2.1.74
   (S)-Hydroxyhexanoyl-CoA <-> H2O + (2E)-Hexenoyl-CoA  (cytosol)
   Genes: maes:Ga0123461_1721 or dex:HWD60_13890 or rmuc:FOB66_13910 or rmuc:FOB66_06635

5. 3-ketoacyl-CoA thiolase, EC 2.3.1.155, 2.3.1.16
   3-Oxopalmitoyl-CoA + CoA <-> Myristoyl-CoA + Acetyl-CoA  (cytosol)
   Genes: rmuc:FOB66_20295 or ros:CTJ15_17205

6. Acetyl-Coa C-Acyltransferase, Putative / 3-Ketoacyl-Coa Thiolase, Putative, EC 2.3.1.16
   Acetyl-CoA + Hexanoyl-CoA <-> 3-Oxooctanoyl-CoA + CoA  (cytosol)
   Genes: rmuc:FOB66_20295 or ros:CTJ15_17205

7. 3-Hydroxyacyl-Coa Dehydrogenase (C8:0), EC 1.1.1.211, 1.1.1.35
   NADH + H+ + 3-Oxooctanoyl-CoA <-> (S)-Hydroxyoctanoyl-CoA + NAD  (cytosol)
   Genes: maes:Ga0123461_1721 or rmuc:FOB66_00580 or rmuc:FOB66_03150 or rmuc:FOB66_20300

8. Enoyl-Coa Hydratase (C8:0), EC 4.2.1.17, 4.2.1.74
   (S)-Hydroxyoctanoyl-CoA <-> H2O + (2E)-Octenoyl-CoA  (cytosol)
   Genes: maes:Ga0123461_1721 or dex:HWD60_13890 or rmuc:FOB66_13910 or rmuc:FOB66_06635

9. 3-ketoacyl-CoA thiolase, EC 2.3.1.16
   3-Oxotetradecanoyl-CoA + CoA <-> Lauroyl-CoA + Acetyl-CoA  (cytosol)
   Genes: rmuc:FOB66_20295 or ros:CTJ15_17205

10. 3-ketoacyl-CoA thiolase, EC 2.3.1.16
   3-Oxodecanoyl-CoA + CoA <-> Octanoyl-CoA + Acetyl-CoA  (cytosol)
   Genes: rmuc:FOB66_20295 or ros:CTJ15_17205

11. 3-Hydroxyacyl-Coa Dehydrogenase (C12:0), EC 1.1.1.211, 1.1.1.35
   NADH + H+ + 3-Oxododecanoyl-CoA <-> (S)-3-Hydroxydodecanoyl-CoA + NAD  (cytosol)
   Genes: maes:Ga0123461_1721 or rmuc:FOB66_00580 or rmuc:FOB66_03150 or rmuc:FOB66_20300

12. Enoyl-Coa Hydratase (C12:0), EC 4.2.1.17, 4.2.1.74
   (S)-3-Hydroxydodecanoyl-CoA <-> H2O + (2E)-Dodecenoyl-CoA  (cytosol)
   Genes: maes:Ga0123461_1721 or dex:HWD60_13890 or rmuc:FOB66_13910 or rmuc:FOB66_06635

13. 3-Hydroxyacyl-Coa Dehydrogenase (C14:0), EC 1.1.1.211, 1.1.1.35
   NADH + H+ + 3-Oxotetradecanoyl-CoA <-> (S)-3-Hydroxytetradecanoyl-CoA + NAD  (cytosol)
   Genes: maes:Ga0123461_1721 or rmuc:FOB66_00580 or rmuc:FOB66_03150 or rmuc:FOB66_20300

14. Enoyl-Coa Hydratase (C14:0), EC 4.2.1.17, 4.2.1.74
   (S)-3-Hydroxytetradecanoyl-CoA <-> H2O + (2E)-Tetradecenoyl-CoA  (cytosol)
   Genes: maes:Ga0123461_1721 or dex:HWD60_13890 or rmuc:FOB66_13910 or rmuc:FOB66_06635

15. 3-Hydroxyacyl-Coa Dehydrogenase (C16:0), EC 1.1.1.211, 1.1.1.35
   NADH + H+ + 3-Oxopalmitoyl-CoA <-> (S)-3-Hydroxyhexadecanoyl-CoA + NAD  (cytosol)
   Genes: maes:Ga0123461_1721 or rmuc:FOB66_00580 or rmuc:FOB66_03150 or rmuc:FOB66_20300

16. Enoyl-Coa Hydratase (C16:0), EC 4.2.1.17, 4.2.1.74
   (S)-3-Hydroxyhexadecanoyl-CoA <-> H2O + (2E)-Hexadecenoyl-CoA  (cytosol)
   Genes: maes:Ga0123461_1721 or dex:HWD60_13890 or rmuc:FOB66_13910 or rmuc:FOB66_06635

17. (3S)-3-Hydroxyacyl-CoA hydro-lyase, EC 4.2.1.-, 4.2.1.134, 4.2.1.17
   (S)-3-Hydroxyacyl-CoA <-> trans-2-Enoyl-CoA + H2O  (cytosol)
   Genes: dex:HWD60_13890

18. (3S)-3-Hydroxyacyl-CoA:NAD+ oxidoreductase, EC 1.1.1.-, 1.1.1.211, 1.1.1.35
   (S)-3-Hydroxyacyl-CoA + NAD <-> 3-Oxoacyl-CoA + NADH + H+  (cytosol)
   Genes: rmuc:FOB66_00580

19. (3R)-3-Hydroxyacyl-CoA:NADP+ oxidoreductase, EC 1.1.1.330, 1.1.1.36
   (R)-3-Hydroxyacyl-CoA + NADP <-> NADPH + H+ + 3-Oxoacyl-CoA  (cytosol)
   Genes: ros:CTJ15_18005

20. 3-Hydroxyacyl-Coa Dehydrogenase (C10:0), EC 1.1.1.211, 1.1.1.35
   NADH + H+ + 3-Oxodecanoyl-CoA <-> NAD + (S)-Hydroxydecanoyl-CoA  (cytosol)
   Genes: rmuc:FOB66_00580 or rmuc:FOB66_03150 or rmuc:FOB66_20300

21. Enoyl-Coa Hydratase (C10:0), EC 4.2.1.17, 4.2.1.74
   (S)-Hydroxydecanoyl-CoA <-> H2O + (2E)-Decenoyl-CoA  (cytosol)
   Genes: maes:Ga0123461_1721 or dex:HWD60_13890 or rmuc:FOB66_13910 or rmuc:FOB66_06635

22. Palmitoyl-Coa Deacylase, EC 3.1.2.2, 3.1.2.22
   H2O + Palmitoyl-CoA -> CoA + H+ + Palmitate  (cytosol)
   Genes: slw:BRW62_04675

Subsystem: Fatty acid elongation